Pathway: Pentose phosphate pathway - Actinoalloteichus sp. AHMU CJ021
KEGG pathway acta00030
Organism: Actinoalloteichus sp. AHMU CJ021 (Prokaryotes > Bacteria > Actinomycetota > Actinoalloteichus)
Genes are placed on KEGG's reference pathway by orthology. The organism may not use every step.
Only part of this genome's gene assignments is listed here.
Class: Metabolism > Carbohydrate metabolism

The pentose phosphate pathway is a process of glucose turnover that produces NADPH as reducing equivalents and pentoses as essential parts of nucleotides. There are two different phases in the pathway. One is irreversible oxidative phase in which glucose-6P is converted to ribulose-5P by oxidative decarboxylation, and NADPH is generated. The other is reversible non-oxidative phase in which phosphorylated sugars are interconverted to generate xylulose-5P, ribulose-5P, and ribose-5P. Phosphoribosyl pyrophosphate (PRPP) formed from ribose-5P is an activated compound used in the biosynthesis of histidine and purine/pyrimidine nucleotides. This pathway map also shows the Entner-Doudoroff pathway where 6-P-gluconate is dehydrated and then cleaved into pyruvate and glyceraldehyde-3P.

## Pentose phosphate pathway, non-oxidative phase, fructose-6P => ribose-5P (module M00007, complete in this genome)
Step 1: D-Fructose 6-phosphate + D-Glyceraldehyde 3-phosphate <=> D-Erythrose 4-phosphate + D-Xylulose 5-phosphate (R01067, EC 2.2.1.1). Catalysed by transketolase: C1701_20290.
Step 2: D-Erythrose 4-phosphate + D-Fructose 6-phosphate <=> Sedoheptulose 7-phosphate + D-Glyceraldehyde 3-phosphate. Sedoheptulose 7-phosphate + D-Glyceraldehyde 3-phosphate <=> D-Erythrose 4-phosphate + D-Fructose 6-phosphate (R08575, EC 2.2.1.2). Catalysed by transaldolase: tal (C1701_20605).
Step 3: Sedoheptulose 7-phosphate + D-Glyceraldehyde 3-phosphate <=> D-Ribose 5-phosphate + D-Xylulose 5-phosphate (R01641, EC 2.2.1.1). Catalysed by transketolase: C1701_20290.
Step 4: D-Xylulose 5-phosphate <=> D-Ribulose 5-phosphate. D-Ribulose 5-phosphate <=> D-Xylulose 5-phosphate (R01529, EC 5.1.3.1). Catalysed by ribulose-phosphate 3-epimerase: rpe (C1701_03210).
Step 5: D-Ribulose 5-phosphate <=> D-Ribose 5-phosphate. Reaction R01056.

## Entner-Doudoroff pathway, glucose-6P => glyceraldehyde-3P + pyruvate (module M00008, complete in this genome)
Step 1: beta-D-Glucose 6-phosphate => D-Glucono-1,5-lactone 6-phosphate. Reaction R02736.
Step 2: D-Glucono-1,5-lactone 6-phosphate => 6-Phospho-D-gluconate. D-Glucono-1,5-lactone 6-phosphate + H2O <=> 6-Phospho-D-gluconate (R02035, EC 3.1.1.31). Catalysed by 6-phosphogluconolactonase: pgl (C1701_20585).
Step 3: 6-Phospho-D-gluconate => 2-Dehydro-3-deoxy-6-phospho-D-gluconate. Reaction R02036.
Step 4: 2-Dehydro-3-deoxy-6-phospho-D-gluconate <=> D-Glyceraldehyde 3-phosphate + Pyruvate (R05605, EC 4.1.2.14). Catalysed by 2-dehydro-3-deoxyphosphogluconate aldolase / (4S)-4-hydroxy-2-oxoglutarate aldolase: C1701_05125, C1701_21440, C1701_26810.

## Pentose phosphate pathway (Pentose phosphate cycle) (module M00004, partly present)
Step 1: beta-D-Glucose 6-phosphate => D-Glucono-1,5-lactone 6-phosphate. Reaction R02736 or R10907.
Step 2: D-Glucono-1,5-lactone 6-phosphate => 6-Phospho-D-gluconate. Reaction R02035 (pgl), as in step 2 of module M00008.
Step 3: 6-Phospho-D-gluconate => D-Ribulose 5-phosphate. 6-Phospho-D-gluconate + NADP+ <=> D-Ribulose 5-phosphate + CO2 + NADPH + H+ (R01528, EC 1.1.1.44). Catalysed by 6-phosphogluconate dehydrogenase: C1701_03835. Alternatively: 6-Phospho-D-gluconate + NAD+ <=> D-Ribulose 5-phosphate + CO2 + NADH + H+ (R10221, EC 1.1.1.343). Catalysed by 6-phosphogluconate dehydrogenase: C1701_03835.
Step 4: D-Ribulose 5-phosphate <=> D-Xylulose 5-phosphate. Reaction R01529 (rpe), as in step 4 of module M00007.
Step 5: From the product of step 3: D-Ribulose 5-phosphate <=> D-Ribose 5-phosphate. Reaction R01056.
Step 6: D-Ribose 5-phosphate + D-Xylulose 5-phosphate <=> Sedoheptulose 7-phosphate + D-Glyceraldehyde 3-phosphate. Reaction R01641 (C1701_20290), as in step 3 of module M00007.
Step 7: Sedoheptulose 7-phosphate + D-Glyceraldehyde 3-phosphate <=> D-Erythrose 4-phosphate + D-Fructose 6-phosphate. Reaction R08575 (tal), as in step 2 of module M00007.
Step 8: D-Erythrose 4-phosphate + D-Xylulose 5-phosphate <=> D-Fructose 6-phosphate + D-Glyceraldehyde 3-phosphate. Reaction R01067 (C1701_20290), as in step 1 of module M00007.
Step 9: D-Fructose 6-phosphate <=> alpha-D-Glucose 6-phosphate. Reaction R13199.
Step 10: alpha-D-Glucose 6-phosphate <=> beta-D-Glucose 6-phosphate. Reaction R02739.

## Further reactions
- D-Ribose 5-phosphate <=> 5-Phospho-alpha-D-ribose 1-diphosphate. ATP + D-Ribose 5-phosphate <=> AMP + 5-Phospho-alpha-D-ribose 1-diphosphate (R01049, EC 2.7.6.1). Catalysed by ribose-phosphate pyrophosphokinase: C1701_08120.
- D-Fructose 1,6-bisphosphate => D-Fructose 6-phosphate. D-Fructose 1,6-bisphosphate + H2O <=> D-Fructose 6-phosphate + Orthophosphate (R00762, EC 3.1.3.11). Catalysed by fructose-1,6-bisphosphatase II: glpX (C1701_07760).
- 2-Deoxy-D-ribose 5-phosphate <=> D-Glyceraldehyde 3-phosphate. 2-Deoxy-D-ribose 5-phosphate <=> D-Glyceraldehyde 3-phosphate + Acetaldehyde (R01066, EC 4.1.2.4). Catalysed by deoxyribose-phosphate aldolase: deoC (C1701_14215).

## Modules complete in this genome
- PRPP biosynthesis, ribose-5P => PRPP (M00005)
- Pentose phosphate pathway, non-oxidative phase, fructose-6P => ribose-5P (M00007)
- Entner-Doudoroff pathway, glucose-6P => glyceraldehyde-3P + pyruvate (M00008)
